iBsu1147_modify-checkpoint (tibbdc/ecBSU1): Pentose phosphate pathway
Organism: Bacillus subtilis subsp. subtilis str. 168
15 reactions and 17 genes.
The model file names no subsystems; reactions are grouped by the subsystem or pathway that their identifiers have in BiGG, VMH, KEGG or MetaCyc, so a group may be only a fragment of its pathway.

- alpha-D-Ribose 1-phosphate <-> D-Ribose 5-phosphate in the cytosol. Phosphopentomutase (EC 5.4.2.7), encoded by deoB.
- ATP + D-Ribose 5-phosphate -> AMP + 5-Phospho-alpha-D-ribose 1-diphosphate in the cytosol. Ribose-phosphate pyrophosphokinase, encoded by prs.
- D-Ribose 5-phosphate <-> D-Ribulose 5-phosphate in the cytosol. Ribose 5-phosphate isomerase B (EC 5.3.1.6), encoded by rpiB.
- Formaldehyde + D-Ribulose 5-phosphate <-> D-arabino-3-Hexulose 6-phosphate in the cytosol. D-arabino-3-hexulose 6-phosphate formaldehyde lyase, encoded by hxlA.
- (2R)-2-Hydroxy-3-(phosphonooxy)-propanal + Sedoheptulose 7-phosphate <-> D-Ribose 5-phosphate + D-Xylulose 5-phosphate in the cytosol. Transketolase (EC 2.2.1.1), encoded by tktA.
- D-Fructose 6-phosphate + (2R)-2-Hydroxy-3-(phosphonooxy)-propanal <-> D-Erythrose 4-phosphate + D-Xylulose 5-phosphate in the cytosol. Transketolase (EC 2.2.1.1), encoded by tktA.
- (2R)-2-Hydroxy-3-(phosphonooxy)-propanal + Sedoheptulose 7-phosphate <-> D-Erythrose 4-phosphate + D-Fructose 6-phosphate in the cytosol. Transaldolase (EC 2.2.1.2), encoded by tal.
- beta-D-Glucose + NAD+ <-> D-Glucono-1,5-lactone + H+ + NADH in the cytosol. Glucose 1-dehydrogenase (EC 1.1.1.47), encoded by ycdF or gdh.
- D-Glucono-1,5-lactone + H2O <-> D-Gluconic acid + H+ in the cytosol. Gluconolactonase (EC 3.1.1.17), encoded by yvrE.
- ATP + D-Gluconic acid -> 6-Phospho-D-gluconate + ADP in the cytosol. Gluconokinase (EC 2.7.1.12), encoded by gntK.
- 6-Phospho-D-gluconate + NADP+ -> CO2 + NADPH + D-Ribulose 5-phosphate in the cytosol. 6-phosphogluconate dehydrogenase, decarboxylating (EC 1.1.1.44);6-phosphogluconate dehydrogenase(BSU25730), encoded by gndA or gntZ or yqeC.
- D-Glucono-1,5-lactone 6-phosphate + H2O <-> 6-Phospho-D-gluconate + H+ in the cytosol. 6-phosphogluconolactonase (EC 3.1.1.31), encoded by pgl.
- ATP + Sedoheptulose 7-phosphate -> ADP + D-Sedoheptulose 1,7-bisphosphate in the cytosol. 6-phosphofructokinase (EC 2.7.1.11), encoded by pfkA.
- beta-D-Glucose 6-phosphate + NADP+ <-> D-Glucono-1,5-lactone 6-phosphate + H+ + NADPH in the cytosol. Glucose-6-phosphate 1-dehydrogenase (EC 1.1.1.49), encoded by zwf.
- 2-Dehydro-3-deoxy-6-phospho-D-gluconate <-> (2R)-2-Hydroxy-3-(phosphonooxy)-propanal + Pyruvate in the cytosol. 2-dehydro-3-deoxyphosphogluconate aldolase (EC 4.1.2.14)|4-Hydroxy-2-oxoglutarate aldolase (EC 4.1.3.16), encoded by kdgA.

Genes: prs, rpiB, deoB, yvrE, ycdF, gdh, gndA, gntZ, yqeC, tktA, gntK, tal, pfkA, pgl, zwf, hxlA, kdgA